A KEGG organism pathway
Organism: Halorubrum sp. 2020YC2 (Prokaryotes > Archaea > Methanobacteriota > Halorubrum)
Derived from the reference map by orthology, which does not show that the pathway is active here.

## Reactions
* D-Glucose 1-phosphate => dTDP-glucose. dTTP + D-Glucose 1-phosphate <=> Diphosphate + dTDP-glucose (R02328, EC 2.7.7.24). Catalysed by glucose-1-phosphate thymidylyltransferase: KI388_04335, KI388_04575, KI388_04690; UDP-N-acetylglucosamine diphosphorylase / glucose-1-phosphate thymidylyltransferase / UDP-N-acetylgalactosamine diphosphorylase / glucosamine-1-phosphate N-acetyltransferase / galactosamine-1-phosphate N-acetyltransferase: KI388_04345.
* D-Glucose 1-phosphate <=> D-Glucose 6-phosphate (R08639, EC 5.4.2.2). Catalysed by phosphomannomutase / phosphoglucomutase: glmM (KI388_11190).
* D-Glucose => D-Glucose 6-phosphate. ATP + D-Glucose <=> ADP + D-Glucose 6-phosphate (R00299, EC 2.7.1.2). Catalysed by glucokinase: KI388_13855.

Name of this pathway: Streptomycin biosynthesis - Halorubrum sp. 2020YC2
KEGG pathway hazz00521
Class: Metabolism > Biosynthesis of other secondary metabolites

Streptomycin is an aminocyclitol-aminoglycoside antibiotic produced by Streptomyces griseus. Streptomycin consists of aminocyclitol (streptidine), 6-deoxyhexose (streptose), and N-methyl-L-glucosamine moieties, which are formed by independent biosynthetic pathways. All of the moieties are derived from D-glucose. The streptidine moiety is synthesized via myo-inositol, which is then oxidized at C-1 and transaminated to give scyllo-inosamine. After phosphorylation, the compound is transamidinated by arginine. The same procedure is repeated at the C-3 position. The streptose moiety is made from D-glucose via a dTDP-glucose pathway. The exact biosynthetic route for the N-methyl-L-glucosamine moiety is unknown, though the biosynthetic gene cluster have been proposed.
